3,4,6-trichlorocatechol degradation in an organism or community that the file does not name
Subsystem of C_beijerinckii_13821 (DriesClose/Validation-PaRMMoSaHN), a genome-scale metabolic model of an organism or community that the file does not name. It holds 3 reactions.

1. 3-oxoadipate:NAD+ oxidoreductase (rxn02141_c0), EC 1.3.1.32
   H+ + NADH + Maleylacetate → NAD + 3-Oxoadipate  (cytosol)

2. 3-oxoadipate:NADP+ oxidoreductase (rxn02142_c0), EC 1.3.1.32
   H+ + NADPH + Maleylacetate → NADP + 3-Oxoadipate  (cytosol)

3. maleylacetate reductase (rxn16086_c0), EC 1.3.1.32
   H+ + NADH + 5-Methylmaleylacetate → NAD + 2-Methyl-3-oxoadipate  (cytosol)